Phenylalanine, tyrosine and tryptophan biosynthesis in Agathobacter rectalis ATCC 33656
Subsystem of 515619.6 (emmamglass/PATHGENN), a genome-scale metabolic model of Agathobacter rectalis ATCC 33656. It holds 22 reactions and 29 genes.
The model file names no subsystems; reactions are grouped by the subsystem or pathway that their identifiers have in BiGG, VMH, KEGG or MetaCyc, so a group may be only a fragment of its pathway.
Identifiers like ipo:Ilyop_1568 are KEGG genes, often of other species, which seem to stand in for this genome's matching genes.

1. L-Arogenate hydro-lyase (decarboxylating), EC 4.2.1.51, 4.2.1.91
   Pretyrosine + H+ → L-Phenylalanine + H2O + CO2  (cytosol)
   Genes: ipo:Ilyop_1568 or vcc:FAZ90_06410 or bro:BRAD285_3567 or ere:EUBREC_1954 or alq:C7Y71_000395

2. ATP:shikimate 3-phosphotransferase, EC 2.7.1.71
   Shikimate + ATP ⇌ 3-phosphoshikimate + ADP + H+  (cytosol)
   Genes: ere:EUBREC_0460 or ere:EUBREC_2836

3. 3-Phosphoshikimate 1-Carboxyvinyltransferase, EC 2.5.1.19
   Phosphoenolpyruvate + 3-phosphoshikimate → Phosphate + 5-O--1-Carboxyvinyl-3-phosphoshikimate  (cytosol)
   Genes: ere:EUBREC_1980

4. Chorismate Synthase, EC 4.2.3.5
   5-O--1-Carboxyvinyl-3-phosphoshikimate → Phosphate + Chorismate  (cytosol)
   Genes: ere:EUBREC_1882

5. Chorismate Mutase, EC 5.4.99.5
   Chorismate → Prephenate  (cytosol)
   Genes: ere:EUBREC_0723 or ere:EUBREC_1954

6. Prephenate Dehydratase, EC 4.2.1.51, 4.2.1.91
   Prephenate + H+ → Phenylpyruvate + H2O + CO2  (cytosol)
   Genes: ipo:Ilyop_1568 or vcc:FAZ90_06410 or bro:BRAD285_3567 or ere:EUBREC_1954 or alq:C7Y71_000395

7. Prephenate Dehydrogenase, EC 1.3.1.12
   NAD + Prephenate → p-hydroxyphenylpyruvate + NADH + CO2  (cytosol)
   Genes: fgi:OP10G_4717 or ere:EUBREC_1979

8. L-arogenate:2-oxoglutarate aminotransferase, EC 2.6.1.57, 2.6.1.78
   Oxaloacetate + Pretyrosine ⇌ L-Aspartate + Prephenate  (cytosol)
   Genes: mdv:C5Q96_00430

9. ANS, EC 4.1.3.27
   L-Glutamine + Chorismate → Pyruvate + L-Glutamate + H+ + Anthranilate  (cytosol)
   Genes: ere:EUBREC_2979 or ere:EUBREC_2980

10. ANPRT, EC 2.4.2.18
   Anthranilate + PRPP → N-5-phosphoribosyl-anthranilate + PPi + H+  (cytosol)
   Genes: sat:SYN_02590 or daa:AKL17_1428 or ere:EUBREC_2978

11. Pra Isomerase, EC 5.3.1.24
   N-5-phosphoribosyl-anthranilate ⇌ 1-(2-carboxyphenylamino)-1-deoxyribulose 5-phosphate  (cytosol)
   Genes: ere:EUBREC_0263

12. 1-(2-Carboxyphenylamino)-1-deoxy-D-ribulose-5-phosphate, EC 4.1.1.48
   1-(2-carboxyphenylamino)-1-deoxyribulose 5-phosphate + H+ → H2O + CO2 + Indoleglycerol phosphate  (cytosol)
   Genes: dey:HYN24_12705 or ere:EUBREC_2977

13. (1S,2R)-1-C-(Indol-3-Yl)Glycerol 3-Phosphate D-Glyceraldehyde-3-Phosphate-Lyase, EC 4.1.2.8, 4.2.1.20
   Indoleglycerol phosphate ⇌ Glyceraldehyde3-phosphate + indol  (cytosol)
   Genes: ere:EUBREC_2976 or ere:EUBREC_2975

14. L-Serine hydro-lyase (adding indoleglycerol-phosphate), EC 4.2.1.122, 4.2.1.20
   L-Serine + indol → H2O + L-Tryptophan  (cytosol)
   Genes: ere:EUBREC_2976 or ere:EUBREC_2975

15. Chorismate Pyruvate-Lyase (Amino-Accepting; Anthranilate-Forming), EC 4.1.3.27
   NH3 + Chorismate → H2O + Pyruvate + H+ + Anthranilate  (cytosol)
   Genes: ere:EUBREC_2979 or ere:EUBREC_2980

16. Shikimate 5-Dehydrogenase, EC 1.1.1.25, 1.1.1.282
   NADP + Shikimate ⇌ NADPH + H+ + 3-Dehydroshikimate  (cytosol)
   Genes: ere:EUBREC_2843 or ere:EUBREC_2850 or ptp:RCA23_c30470

17. 3-DEHYDROQUINATE-DEHYDRATASE-RXN, EC 4.2.1.10
   5-Dehydroquinate ⇌ 3-Dehydroshikimate + H2O  (cytosol)
   Genes: ere:EUBREC_2841

18. shikimate:NAD+ 3-oxidoreductase, EC 1.1.1.-, 1.1.1.282
   NAD + Shikimate ⇌ NADH + H+ + 3-Dehydroshikimate  (cytosol)
   Genes: ere:EUBREC_2850

19. L-quinate:NADP+ 3-oxidoreductase, EC 1.1.1.282
   Quinate + NADP ⇌ NADPH + H+ + 5-Dehydroquinate  (cytosol)
   Genes: ere:EUBREC_2850

20. L-Quinate:Nad+ 3-Oxidoreductase, EC 1.1.1.24, 1.1.1.282
   Quinate + NAD ⇌ 5-Dehydroquinate + NADH + H+  (cytosol)
   Genes: ere:EUBREC_2850

21. Dahpsyn-Rxn.N, EC 2.5.1.54, 4.1.2.15
   H2O + Phosphoenolpyruvate + D-Erythrose4-phosphate → Phosphate + DAHP  (cytosol)
   Genes: ere:EUBREC_2223

22. 3-Dehydroquinate-Synthase-Rxn.D, EC 4.2.3.4
   DAHP → Phosphate + 5-Dehydroquinate  (cytosol)
   Genes: ere:EUBREC_1492